Glycolysis/gluconeogenesis in Campylobacter jejuni subsp jejuni LMG 23357
Subsystem of AGORA2 Campylobacter jejuni subsp jejuni LMG 23357, a genome-scale metabolic model of Campylobacter jejuni subsp jejuni LMG 23357, version 2.01. It holds 20 reactions and 18 genes.

1. alcohol dehydrogenase (ethanol) (ALCD2x), EC 1.1.1.1, 1.1.1.71
   Ethanol + NAD+ <=> Acetaldehyde + H+ + NADH  (cytosol)
   Genes: CJE133_RS03455 or CJE133_RS03455

2. Aldehyde Dehydrogenase (Acetaldehyde, NAD) (ALDD2x), EC 1.2.1.3, 1.2.1.5
   Acetaldehyde + H2O + NAD+ => Acetate + 2 H+ + NADH  (cytosol)
   Genes: WP_002880696.1

3. Acetyl Coenzyme A Synthetase (ACS), EC 6.2.1.1
   Acetate + ATP + CoA => Acetyl-CoA + AMP + Diphosphate  (cytosol)
   Genes: CJE133_RS03400 or WP_002862181.1

4. Enolase (ENO), EC 4.2.1.11
   D-Glycerate 2-phosphate <=> H2O + Phosphoenolpyruvate  (cytosol)
   Genes: 889246.3.800_3.peg

5. Pyruvate Kinase (PYK), EC 2.7.1.40
   ADP + H+ + Phosphoenolpyruvate => ATP + Pyruvate  (cytosol)
   Genes: 889246.3.760_36.peg

6. L-Lactate Dehydrogenase (LDH_L), EC 1.1.1.27
   L-lactate + NAD+ <=> H+ + NADH + Pyruvate  (cytosol)

7. phosphoenolpyruvate synthase (PPS), EC 2.7.9.2
   ATP + H2O + Pyruvate => AMP + 2 H+ + Phosphoenolpyruvate + phosphate  (cytosol)
   Genes: CJE133_RS07550

8. Fructose-Bisphosphate Aldolase (FBA), EC 4.1.2.13
   D-Fructose 1,6-bisphosphate <=> Dihydroxyacetone phosphate + Glyceraldehyde 3-phosphate  (cytosol)
   Genes: 889246.3.94_5.peg

9. Triose-Phosphate Isomerase (TPI), EC 5.3.1.1
   Dihydroxyacetone phosphate <=> Glyceraldehyde 3-phosphate  (cytosol)
   Genes: 889246.3.239_45.peg

10. Glyceraldehyde-3-Phosphate Dehydrogenase (GAPD), EC 1.2.1.12, 1.2.1.59
   Glyceraldehyde 3-phosphate + NAD+ + phosphate <=> 3-Phospho-D-glyceroyl phosphate + H+ + NADH  (cytosol)
   Genes: 889246.3.237_11.peg

11. Diphosphoglyceromutase (DPGM), EC 5.4.2.4
   3-Phospho-D-glyceroyl phosphate <=> 2,3-bisphosphonato-D-glycerate(5-) + H+  (cytosol)
   Genes: CJE133_RS07495

12. D-Glyceraldehyde-3-phosphate:NADP+ oxidoreductase(phosphorylating) (GAPD_NADP), EC 1.2.1.13, 1.2.1.59
   Glyceraldehyde 3-phosphate + NADP+ + phosphate <=> 3-Phospho-D-glyceroyl phosphate + H+ + NADPH  (cytosol)
   Genes: 889246.3.643_12.peg

13. Phosphoglycerate Kinase (PGK), EC 2.7.2.3
   3-Phospho-D-glycerate + ATP <=> 3-Phospho-D-glyceroyl phosphate + ADP  (cytosol)
   Genes: 889246.3.238_30.peg

14. Fructose-Bisphosphatase (FBP), EC 3.1.3.11
   D-Fructose 1,6-bisphosphate + H2O => D-Fructose 6-phosphate + phosphate  (cytosol)
   Genes: 889246.3.1401_8.peg

15. beta-D-Glucose 6-phosphate ketol-isomerase (G6PI3), EC 5.3.1.9
   beta-D-glucose 6-phosphate <=> D-Fructose 6-phosphate  (cytosol)
   Genes: CJE133_RS03390 or WP_002881114.1

16. Glucose-6-Phosphate Isomerase (PGI), EC 5.3.1.9
   D-Glucose 6-phosphate <=> D-Fructose 6-phosphate  (cytosol)
   Genes: 889246.3.1046_27.peg

17. Phosphoglycerate Mutase (PGM), EC 5.4.2.1, 5.4.2.11, 5.4.2.12
   D-Glycerate 2-phosphate <=> 3-Phospho-D-glycerate  (cytosol)
   Genes: 889246.3.1128_34.peg

18. Phosphoglucomutase (PGMT), EC 5.4.2.2, 5.4.2.5, 5.4.2.8
   D-Glucose 1-phosphate <=> D-Glucose 6-phosphate  (cytosol)
   Genes: CJE133_RS07495

19. alpha-D-Glucose 6-phosphate ketol-isomerase (G6PI), EC 5.3.1.9
   D-Glucose 6-phosphate <=> beta-D-glucose 6-phosphate  (cytosol)
   Genes: CJE133_RS03390 or WP_002881114.1

20. D-Glyceraldehyde:NAD+ Oxidoreductase Ec:1.2.1.3 (r0392)
   D-Glyceraldehyde + H2O + NAD+ <=> D-glycerate + 2 H+ + NADH  (cytosol)
   Genes: WP_002880696.1

Genes: CJE133_RS03400, WP_002862181.1, CJE133_RS03455, WP_002880696.1, CJE133_RS07495, 889246.3.800_3.peg, 889246.3.94_5.peg, 889246.3.1401_8.peg, CJE133_RS03390, WP_002881114.1, 889246.3.237_11.peg, 889246.3.643_12.peg, 889246.3.1046_27.peg, 889246.3.238_30.peg, 889246.3.1128_34.peg, CJE133_RS07550, 889246.3.760_36.peg, 889246.3.239_45.peg